A KEGG organism pathway
Organism: Streptomyces sp. ID38640 (Prokaryotes > Bacteria > Actinomycetota > Streptomyces)
Genes are placed on KEGG's reference pathway by orthology. The organism may not use every step.
Only part of this genome's gene assignments is listed here. (part 1 of 4)

[Reaction sequence 1 (genes listed for only part of it)]
1) Pyruvate <=> (S)-2-Acetolactate. (S)-2-Acetolactate + CO2 <=> 2 Pyruvate (R00226, EC 2.2.1.6). Catalysed by acetolactate synthase I/III small subunit: ilvN (G7Z12_10645).
2) (S)-2-Acetolactate <=> 3-Hydroxy-3-methyl-2-oxobutanoic acid (R05071, EC 1.1.1.86). Catalysed by ketol-acid reductoisomerase: ilvC (G7Z12_10640).
3) 3-Hydroxy-3-methyl-2-oxobutanoic acid => (R)-2,3-Dihydroxy-3-methylbutanoate. (R)-2,3-Dihydroxy-3-methylbutanoate + NADP+ <=> 3-Hydroxy-3-methyl-2-oxobutanoic acid + NADPH + H+ (R04440, EC 1.1.1.86). Catalysed by ketol-acid reductoisomerase: ilvC.
Alternative to steps 2-3: (S)-2-Acetolactate => (R)-2,3-Dihydroxy-3-methylbutanoate. (R)-2,3-Dihydroxy-3-methylbutanoate + NADP+ <=> (S)-2-Acetolactate + NADPH + H+ (R04439, EC 1.1.1.86). Catalysed by ketol-acid reductoisomerase: ilvC.
4) (R)-2,3-Dihydroxy-3-methylbutanoate <=> 3-Methyl-2-oxobutanoic acid. (R)-2,3-Dihydroxy-3-methylbutanoate <=> 3-Methyl-2-oxobutanoic acid + H2O (R04441, EC 4.2.1.9). Catalysed by dihydroxy-acid dehydratase: ilvD (G7Z12_15645).
5) 3-Methyl-2-oxobutanoic acid <=> L-Valine. Reaction R01214.
6) New starting compound: 2-Oxobutanoate <=> (S)-2-Aceto-2-hydroxybutanoate. Pyruvate + 2-Oxobutanoate <=> (S)-2-Aceto-2-hydroxybutanoate + CO2 (R08648, EC 2.2.1.6). Catalysed by acetolactate synthase I/III small subunit: ilvN.
7) (S)-2-Aceto-2-hydroxybutanoate <=> (R)-3-Hydroxy-3-methyl-2-oxopentanoate (R05069, EC 1.1.1.86). Catalysed by ketol-acid reductoisomerase: ilvC.
8) (R)-3-Hydroxy-3-methyl-2-oxopentanoate => (R)-2,3-Dihydroxy-3-methylpentanoate. (R)-2,3-Dihydroxy-3-methylpentanoate + NADP+ <=> (R)-3-Hydroxy-3-methyl-2-oxopentanoate + NADPH + H+ (R05068, EC 1.1.1.86). Catalysed by ketol-acid reductoisomerase: ilvC.
9) (R)-2,3-Dihydroxy-3-methylpentanoate <=> (S)-3-Methyl-2-oxopentanoic acid. (R)-2,3-Dihydroxy-3-methylpentanoate <=> (S)-3-Methyl-2-oxopentanoic acid + H2O (R05070, EC 4.2.1.9). Catalysed by dihydroxy-acid dehydratase: ilvD.
10) (S)-3-Methyl-2-oxopentanoic acid <=> L-Isoleucine. Reaction R02199.

[Reaction sequence 2 (genes listed for only part of it)]
1) 5-Phospho-alpha-D-ribose 1-diphosphate <=> 1-(5-Phospho-D-ribosyl)-ATP. Reaction R01071.
2) 1-(5-Phospho-D-ribosyl)-ATP <=> Phosphoribosyl-AMP. Reaction R04035.
3) Phosphoribosyl-AMP <=> 5-(5-Phospho-D-ribosylaminoformimino)-1-(5-phosphoribosyl)-imidazole-4-carboxamide. Phosphoribosyl-AMP + H2O <=> 5-(5-Phospho-D-ribosylaminoformimino)-1-(5-phosphoribosyl)-imidazole-4-carboxamide (R04037, EC 3.5.4.19). Catalysed by phosphoribosyl-AMP cyclohydrolase: hisI (G7Z12_27765).
4) 5-(5-Phospho-D-ribosylaminoformimino)-1-(5-phosphoribosyl)-imidazole-4-carboxamide <=> N-(5'-Phospho-D-1'-ribulosylformimino)-5-amino-1-(5''-phospho-D-ribosyl)-4-imidazolecarboxamide (R04640, EC 5.3.1.16). Catalysed by phosphoribosyl isomerase A: priA (G7Z12_27710).
5) N-(5'-Phospho-D-1'-ribulosylformimino)-5-amino-1-(5''-phospho-D-ribosyl)-4-imidazolecarboxamide <=> D-erythro-1-(Imidazol-4-yl)glycerol 3-phosphate. N-(5'-Phospho-D-1'-ribulosylformimino)-5-amino-1-(5''-phospho-D-ribosyl)-4-imidazolecarboxamide + L-Glutamine <=> D-erythro-1-(Imidazol-4-yl)glycerol 3-phosphate + 1-(5'-Phosphoribosyl)-5-amino-4-imidazolecarboxamide + L-Glutamate (R04558, EC 4.3.2.10). Catalysed by imidazole glycerol-phosphate synthase subunit HisF: hisF (G7Z12_27720); imidazole glycerol-phosphate synthase subunit HisH: hisH (G7Z12_27705).
6) D-erythro-1-(Imidazol-4-yl)glycerol 3-phosphate <=> 3-(Imidazol-4-yl)-2-oxopropyl phosphate. Reaction R03457.
7) 3-(Imidazol-4-yl)-2-oxopropyl phosphate <=> L-Histidinol phosphate. Reaction R03243.
8) L-Histidinol phosphate <=> L-Histidinol. L-Histidinol phosphate + H2O <=> L-Histidinol + Orthophosphate (R03013, EC 3.1.3.15). Catalysed by histidinol-phosphatase: hisN (G7Z12_12100).
9) L-Histidinol <=> L-Histidinal. L-Histidinol + NAD+ <=> L-Histidinal + NADH + H+ (R03012, EC 1.1.1.23). Catalysed by histidinol dehydrogenase: hisD (G7Z12_27685).
10) L-Histidinal <=> L-Histidine. L-Histidinal + H2O + NAD+ <=> L-Histidine + NADH + H+ (R01163, EC 1.1.1.23). Catalysed by histidinol dehydrogenase: hisD.

[Reaction sequence 3 (genes listed for only part of it)]
1) D-Glyceraldehyde 3-phosphate + Pyruvate <=> 1-Deoxy-D-xylulose 5-phosphate. Pyruvate + D-Glyceraldehyde 3-phosphate <=> 1-Deoxy-D-xylulose 5-phosphate + CO2 (R05636, EC 2.2.1.7). Catalysed by 1-deoxy-D-xylulose-5-phosphate synthase: dxs (G7Z12_05625), dxs (G7Z12_08430).
2) 1-Deoxy-D-xylulose 5-phosphate <=> 2-C-Methyl-D-erythritol 4-phosphate. Reaction R05688.
3) 2-C-Methyl-D-erythritol 4-phosphate <=> 4-(Cytidine 5'-diphospho)-2-C-methyl-D-erythritol. 2-C-Methyl-D-erythritol 4-phosphate + CTP <=> 4-(Cytidine 5'-diphospho)-2-C-methyl-D-erythritol + Diphosphate (R05633, EC 2.7.7.60). Catalysed by 2-C-methyl-D-erythritol 4-phosphate cytidylyltransferase: G7Z12_15070.
4) 4-(Cytidine 5'-diphospho)-2-C-methyl-D-erythritol <=> 2-Phospho-4-(cytidine 5'-diphospho)-2-C-methyl-D-erythritol. 4-(Cytidine 5'-diphospho)-2-C-methyl-D-erythritol + ATP <=> 2-Phospho-4-(cytidine 5'-diphospho)-2-C-methyl-D-erythritol + ADP (R05634, EC 2.7.1.148). Catalysed by 4-diphosphocytidyl-2-C-methyl-D-erythritol kinase: G7Z12_22200.
5) 2-Phospho-4-(cytidine 5'-diphospho)-2-C-methyl-D-erythritol <=> 2-C-Methyl-D-erythritol 2,4-cyclodiphosphate. Reaction R05637.
6) 2-C-Methyl-D-erythritol 2,4-cyclodiphosphate <=> 1-Hydroxy-2-methyl-2-butenyl 4-diphosphate. 2-C-Methyl-D-erythritol 2,4-cyclodiphosphate + 2 Reduced ferredoxin <=> 1-Hydroxy-2-methyl-2-butenyl 4-diphosphate + H2O + 2 Oxidized ferredoxin (R08689, EC 1.17.7.1). Catalysed by (E)-4-hydroxy-3-methylbut-2-enyl-diphosphate synthase: ispG (G7Z12_09935). Alternatively: 1-Hydroxy-2-methyl-2-butenyl 4-diphosphate + H2O + Oxidized flavodoxin <=> 2-C-Methyl-D-erythritol 2,4-cyclodiphosphate + Reduced flavodoxin (R10859, EC 1.17.7.3). Catalysed by (E)-4-hydroxy-3-methylbut-2-enyl-diphosphate synthase: ispG.
7) 1-Hydroxy-2-methyl-2-butenyl 4-diphosphate <=> Isopentenyl diphosphate. Reaction R05884.
8) Isopentenyl diphosphate <=> Dimethylallyl diphosphate (R01123, EC 5.3.3.2). Catalysed by isopentenyl-diphosphate Delta-isomerase: idi (G7Z12_05700).

[Reaction sequence 4 (genes listed for only part of it)]
1) Cob(II)yrinate a,c diamide <=> Adenosyl cobyrinate a,c diamide. 2 ATP + 2 Cob(II)yrinate a,c diamide + [Reduced NADPH---hemoprotein reductase] <=> 2 Triphosphate + 2 Adenosyl cobyrinate a,c diamide + [Oxidized NADPH---hemoprotein reductase] (R12184, EC 2.5.1.17). Catalysed by cob(I)alamin adenosyltransferase: cobO (G7Z12_28560).
2) Adenosyl cobyrinate a,c diamide <=> Adenosyl cobyrinate hexaamide. Reaction R05225.
3) Adenosyl cobyrinate hexaamide <=> Adenosyl cobinamide. Reaction R07302.
4) Adenosyl cobinamide <=> Adenosyl cobinamide phosphate. Adenosyl cobinamide + ATP <=> Adenosyl cobinamide phosphate + ADP (R05221, EC 2.7.1.156). Catalysed by adenosylcobinamide kinase / adenosylcobinamide-phosphate guanylyltransferase: G7Z12_27095. Alternatively: Adenosyl cobinamide + GTP <=> Adenosyl cobinamide phosphate + GDP (R06558, EC 2.7.1.156). Catalysed by adenosylcobinamide kinase / adenosylcobinamide-phosphate guanylyltransferase: G7Z12_27095.
5) Adenosyl cobinamide phosphate <=> Adenosine-GDP-cobinamide. Adenosyl cobinamide phosphate + GTP <=> Adenosine-GDP-cobinamide + Diphosphate (R05222, EC 2.7.7.62). Catalysed by adenosylcobinamide kinase / adenosylcobinamide-phosphate guanylyltransferase: G7Z12_27095.
6) New starting compound: Dimethylbenzimidazole <=> N1-(5-Phospho-alpha-D-ribosyl)-5,6-dimethylbenzimidazole. Nicotinate D-ribonucleotide + Dimethylbenzimidazole <=> Nicotinate + N1-(5-Phospho-alpha-D-ribosyl)-5,6-dimethylbenzimidazole + H+ (R04148, EC 2.4.2.21). Catalysed by nicotinate-nucleotide--dimethylbenzimidazole phosphoribosyltransferase: cobT (G7Z12_27085), cobT (G7Z12_30455).
7) N1-(5-Phospho-alpha-D-ribosyl)-5,6-dimethylbenzimidazole <=> alpha-Ribazole. Reaction R04594.
8) Adenosine-GDP-cobinamide + alpha-Ribazole <=> Cobamide coenzyme. Reaction R05223.

[Reaction sequence 5 (genes listed for only part of it)]
1) Xanthine <=> Urate. Reaction R02103 or R02107.
2) Urate <=> 5-Hydroxyisourate. Urate + Oxygen + H2O <=> 5-Hydroxyisourate + Hydrogen peroxide (R02106, EC 1.7.3.3). Catalysed by urate oxidase: pucL (G7Z12_07435).
3) 5-Hydroxyisourate <=> 5-Hydroxy-2-oxo-4-ureido-2,5-dihydro-1H-imidazole-5-carboxylate. 5-Hydroxyisourate + H2O <=> 5-Hydroxy-2-oxo-4-ureido-2,5-dihydro-1H-imidazole-5-carboxylate (R06601, EC 3.5.2.17). Catalysed by 5-hydroxyisourate hydrolase: uraH (G7Z12_07440).
4) 5-Hydroxy-2-oxo-4-ureido-2,5-dihydro-1H-imidazole-5-carboxylate <=> (S)-Allantoin. 5-Hydroxy-2-oxo-4-ureido-2,5-dihydro-1H-imidazole-5-carboxylate <=> (S)-Allantoin + CO2 (R06604, EC 4.1.1.97). Catalysed by 2-oxo-4-hydroxy-4-carboxy-5-ureidoimidazoline decarboxylase: uraD (G7Z12_07445).
5) (S)-Allantoin <=> Allantoate. (S)-Allantoin + H2O <=> Allantoate (R02425, EC 3.5.2.5). Catalysed by allantoinase: allB (G7Z12_07340).
6) Allantoate <=> Urea. Allantoate + H2O <=> (S)-Ureidoglycolate + Urea (R02422, EC 3.5.3.4). Catalysed by allantoicase: alc (G7Z12_07335), alc (G7Z12_24625).

[Reaction sequence 6 (genes listed for only part of it)]
1) Oxaloacetate + Acetyl-CoA <=> Citrate. Citrate + CoA <=> Acetyl-CoA + H2O + Oxaloacetate (R00351, EC 2.3.3.1). Catalysed by citrate synthase: G7Z12_09285.
2) Citrate <=> Isocitrate. Citrate <=> cis-Aconitate + H2O (R01325, EC 4.2.1.3). Catalysed by aconitate hydratase A / 2-methylisocitrate dehydratase: acnA (G7Z12_08475). Then: Isocitrate <=> cis-Aconitate + H2O (R01900, EC 4.2.1.3). Catalysed by aconitate hydratase A / 2-methylisocitrate dehydratase: acnA. Alternatively: Citrate <=> Isocitrate (R01324, EC 4.2.1.3). Catalysed by aconitate hydratase A / 2-methylisocitrate dehydratase: acnA.
3) Isocitrate <=> 2-Oxoglutarate. Reaction R01899 then R00268 or R00267 or R00709.

[Reaction sequence 7 (genes listed for only part of it)]
1) 2-Oxoglutarate + Enzyme N6-(lipoyl)lysine => [Dihydrolipoyllysine-residue succinyltransferase] S-succinyldihydrolipoyllysine. Reaction R00621 then R03316 or R01700.
2) [Dihydrolipoyllysine-residue succinyltransferase] S-succinyldihydrolipoyllysine => Succinyl-CoA + Enzyme N6-(dihydrolipoyl)lysine. Reaction R02570.
3) Enzyme N6-(dihydrolipoyl)lysine <=> Enzyme N6-(lipoyl)lysine. Enzyme N6-(dihydrolipoyl)lysine + NAD+ <=> Enzyme N6-(lipoyl)lysine + NADH + H+ (R07618, EC 1.8.1.4). Catalysed by dihydrolipoyl dehydrogenase: lpdA (G7Z12_27050).
Alternative to steps 1-2: 2-Oxoglutarate <=> Succinyl-CoA. 2 Reduced ferredoxin + Succinyl-CoA + CO2 + 2 H+ <=> 2 Oxidized ferredoxin + 2-Oxoglutarate + CoA (R01197, EC 1.2.7.11, 1.2.7.3). Catalysed by 2-oxoglutarate/2-oxoacid ferredoxin oxidoreductase subunit alpha: G7Z12_20595.
4) Succinyl-CoA <=> Succinate. ATP + Succinate + CoA <=> ADP + Orthophosphate + Succinyl-CoA (R00405, EC 6.2.1.5). Catalysed by succinyl-CoA synthetase alpha subunit: sucD (G7Z12_14085); succinyl-CoA synthetase beta subunit: sucC (G7Z12_14090).
5) Succinate <=> Fumarate. Quinone + Succinate <=> Hydroquinone + Fumarate (R02164, EC 1.3.5.1). Catalysed by succinate dehydrogenase iron-sulfur subunit: G7Z12_13760.
6) Fumarate <=> (S)-Malate. Reaction R01082.
7) (S)-Malate <=> Oxaloacetate. Reaction R00342 or R00361.

[Reaction sequence 8 (genes listed for only part of it)]
1) Oxaloacetate <=> Phosphoenolpyruvate. GTP + Oxaloacetate <=> GDP + Phosphoenolpyruvate + CO2 (R00431, EC 4.1.1.32). Catalysed by phosphoenolpyruvate carboxykinase (GTP): G7Z12_13100. Alternatively: ITP + Oxaloacetate <=> IDP + Phosphoenolpyruvate + CO2 (R00726, EC 4.1.1.32). Catalysed by phosphoenolpyruvate carboxykinase (GTP): G7Z12_13100.
2) Phosphoenolpyruvate <=> 2-Phospho-D-glycerate. 2-Phospho-D-glycerate <=> Phosphoenolpyruvate + H2O (R00658, EC 4.2.1.11). Catalysed by enolase 1/2/3: eno (G7Z12_22555), eno (G7Z12_37075).
3) 2-Phospho-D-glycerate <=> 3-Phospho-D-glycerate. Reaction R01518.
4) 3-Phospho-D-glycerate <=> 3-Phospho-D-glyceroyl phosphate. Reaction R01512.
5) 3-Phospho-D-glyceroyl phosphate <=> D-Glyceraldehyde 3-phosphate. Reaction R01061 or R01063.
6) D-Glyceraldehyde 3-phosphate <=> Glycerone phosphate. Reaction R01015.
7) Glycerone phosphate + D-Glyceraldehyde 3-phosphate <=> D-Fructose 1,6-bisphosphate. Reaction R01068.
8) D-Fructose 1,6-bisphosphate <=> D-Fructose 6-phosphate. D-Fructose 1,6-bisphosphate + H2O <=> D-Fructose 6-phosphate + Orthophosphate (R00762, EC 3.1.3.11). Catalysed by fructose-1,6-bisphosphatase II: glpX (G7Z12_12730).

[Reaction sequence 9 (genes listed for only part of it)]
1) D-Fructose 6-phosphate + D-Glyceraldehyde 3-phosphate <=> D-Erythrose 4-phosphate + D-Xylulose 5-phosphate (R01067, EC 2.2.1.1). Catalysed by transketolase: G7Z12_05470.
2) D-Erythrose 4-phosphate + D-Fructose 6-phosphate <=> Sedoheptulose 7-phosphate + D-Glyceraldehyde 3-phosphate. Sedoheptulose 7-phosphate + D-Glyceraldehyde 3-phosphate <=> D-Erythrose 4-phosphate + D-Fructose 6-phosphate (R08575, EC 2.2.1.2). Catalysed by transaldolase: tal (G7Z12_28305).
3) Sedoheptulose 7-phosphate + D-Glyceraldehyde 3-phosphate <=> D-Ribose 5-phosphate + D-Xylulose 5-phosphate (R01641, EC 2.2.1.1). Catalysed by transketolase: G7Z12_05470.
4) D-Xylulose 5-phosphate <=> D-Ribulose 5-phosphate. D-Ribulose 5-phosphate <=> D-Xylulose 5-phosphate (R01529, EC 5.1.3.1). Catalysed by ribulose-phosphate 3-epimerase: rpe (G7Z12_31000).
5) D-Ribulose 5-phosphate <=> D-Ribose 5-phosphate. Reaction R01056.

[Reaction sequence 10]
1) Glycine + Lipoylprotein <=> [Protein]-S8-aminomethyldihydrolipoyllysine + CO2 (R03425, EC 1.4.4.2). Catalysed by glycine cleavage system P protein (glycine dehydrogenase): gcvP (G7Z12_32535).
2) [Protein]-S8-aminomethyldihydrolipoyllysine + Tetrahydrofolate <=> Dihydrolipoylprotein + 5,10-Methylenetetrahydrofolate + Ammonia (R04125, EC 2.1.2.10). Catalysed by glycine cleavage system T protein (aminomethyltransferase): gcvT (G7Z12_10910).
3) Dihydrolipoylprotein <=> Lipoylprotein. Dihydrolipoylprotein + NAD+ <=> Lipoylprotein + NADH + H+ (R03815, EC 1.8.1.4). Catalysed by dihydrolipoyl dehydrogenase: lpdA.
4) From the substrate of step 2: Glycine + Tetrahydrofolate <=> Ammonia + 5,10-Methylenetetrahydrofolate. Glycine + Tetrahydrofolate + NAD+ <=> 5,10-Methylenetetrahydrofolate + Ammonia + CO2 + NADH + H+ (R01221, EC 1.4.1.27). Catalysed by glycine cleavage system P protein (glycine dehydrogenase): gcvP; dihydrolipoyl dehydrogenase: lpdA; glycine cleavage system T protein (aminomethyltransferase): gcvT; glycine cleavage system H protein: gcvH (G7Z12_10915).

[Reaction sequence 11]
1) Octanoyl-[acp] <=> [Lipoyl-carrier protein E2]-N6-octanoyl-L-lysine. Octanoyl-[acp] + Lipoyl-carrier protein E2 <=> [Lipoyl-carrier protein E2]-N6-octanoyl-L-lysine + Acyl-carrier protein (R12427, EC 2.3.1.181). Catalysed by lipoyl(octanoyl) transferase: lipB (G7Z12_26995).
2) [Lipoyl-carrier protein E2]-N6-octanoyl-L-lysine <=> Enzyme N6-(dihydrolipoyl)lysine. [Lipoyl-carrier protein E2]-N6-octanoyl-L-lysine + [Fe-S] cluster scaffold protein carrying a [4Fe-4S]2+ cluster + 2 S-Adenosyl-L-methionine + 2 Reduced [2Fe-2S] ferredoxin + 8 H+ <=> Enzyme N6-(dihydrolipoyl)lysine + [Fe-S] cluster scaffold protein + 2 Hydrogen sulfide + 4 Fe2+ + 2 L-Methionine + 2 5'-Deoxyadenosine + 2 Oxidized [2Fe-2S] ferredoxin (R12423, EC 2.8.1.8). Catalysed by lipoyl synthase: lipA (G7Z12_26990).
3) From the substrate of step 1: Octanoyl-[acp] <=> [Glycine cleavage system H]-N6-octanoyl-L-lysine. Octanoyl-[acp] + Glycine cleavage system H <=> [Glycine cleavage system H]-N6-octanoyl-L-lysine + Acyl-carrier protein (R12428, EC 2.3.1.181). Catalysed by lipoyl(octanoyl) transferase: lipB.
4) [Glycine cleavage system H]-N6-octanoyl-L-lysine <=> Dihydrolipoylprotein. [Glycine cleavage system H]-N6-octanoyl-L-lysine + [Fe-S] cluster scaffold protein carrying a [4Fe-4S]2+ cluster + 2 S-Adenosyl-L-methionine + 2 Reduced [2Fe-2S] ferredoxin + 8 H+ <=> Dihydrolipoylprotein + [Fe-S] cluster scaffold protein + 2 Hydrogen sulfide + 4 Fe2+ + 2 L-Methionine + 2 5'-Deoxyadenosine + 2 Oxidized [2Fe-2S] ferredoxin (R12424, EC 2.8.1.8). Catalysed by lipoyl synthase: lipA.

[Reaction sequence 12 (genes listed for only part of it)]
1) Ammonia <=> L-Glutamine. ATP + L-Glutamate + Ammonia <=> ADP + Orthophosphate + L-Glutamine (R00253, EC 6.3.1.2). Catalysed by glutamine synthetase: G7Z12_07395, G7Z12_26875.
2) L-Glutamine <=> Carbamoyl phosphate. 2 ATP + L-Glutamine + HCO3- + H2O <=> 2 ADP + Orthophosphate + L-Glutamate + Carbamoyl phosphate (R00575, EC 6.3.5.5). Catalysed by carbamoyl-phosphate synthase large subunit: carB (G7Z12_30940); carbamoyl-phosphate synthase small subunit: carA (G7Z12_30935).
3) Carbamoyl phosphate <=> L-Citrulline. Carbamoyl phosphate + L-Ornithine <=> Orthophosphate + L-Citrulline (R01398, EC 2.1.3.3). Catalysed by ornithine carbamoyltransferase: argF (G7Z12_08720).
4) L-Citrulline <=> N-(L-Arginino)succinate. Reaction R01954.
5) N-(L-Arginino)succinate <=> L-Arginine. N-(L-Arginino)succinate <=> Fumarate + L-Arginine (R01086, EC 4.3.2.1). Catalysed by argininosuccinate lyase: argH (G7Z12_30375).
6) L-Arginine <=> CO2 + Ammonia. Reaction R13308.

[Reaction sequence 13]
1) 3-Phospho-D-glycerate <=> 3-Phosphonooxypyruvate. 3-Phospho-D-glycerate + NAD+ <=> 3-Phosphonooxypyruvate + NADH + H+ (R01513, EC 1.1.1.95). Catalysed by D-3-phosphoglycerate dehydrogenase / 2-oxoglutarate reductase: G7Z12_10635.
2) 3-Phosphonooxypyruvate <=> O-Phospho-L-serine. O-Phospho-L-serine + 2-Oxoglutarate <=> 3-Phosphonooxypyruvate + L-Glutamate (R04173, EC 2.6.1.52). Catalysed by phosphoserine aminotransferase: serC (G7Z12_14625).
3) O-Phospho-L-serine <=> L-Serine. O-Phospho-L-serine + H2O <=> L-Serine + Orthophosphate (R00582, EC 3.1.3.3). Catalysed by phosphoserine phosphatase: serB (G7Z12_28825).

[Reaction sequence 14]
1) Dimethylallyl diphosphate + Isopentenyl diphosphate <=> Geranyl diphosphate. Dimethylallyl diphosphate + Isopentenyl diphosphate <=> Diphosphate + Geranyl diphosphate (R01658, EC 2.5.1.1). Catalysed by geranylgeranyl diphosphate synthase, type I: G7Z12_05645.
2) Geranyl diphosphate + Isopentenyl diphosphate <=> trans,trans-Farnesyl diphosphate. Geranyl diphosphate + Isopentenyl diphosphate <=> Diphosphate + trans,trans-Farnesyl diphosphate (R02003, EC 2.5.1.10). Catalysed by geranylgeranyl diphosphate synthase, type I: G7Z12_05645.
3) trans,trans-Farnesyl diphosphate + Isopentenyl diphosphate <=> Geranylgeranyl diphosphate. trans,trans-Farnesyl diphosphate + Isopentenyl diphosphate <=> Diphosphate + Geranylgeranyl diphosphate (R02061, EC 2.5.1.29). Catalysed by geranylgeranyl diphosphate synthase, type I: G7Z12_05645.

[Reaction sequence 15 (genes listed for only part of it)]
1) 3-Methyl-2-oxobutanoic acid + Acetyl-CoA <=> alpha-Isopropylmalate. alpha-Isopropylmalate + CoA <=> Acetyl-CoA + 3-Methyl-2-oxobutanoic acid + H2O (R01213, EC 2.3.3.13). Catalysed by 2-isopropylmalate synthase: G7Z12_10545.
2) alpha-Isopropylmalate => (2R,3S)-3-Isopropylmalate. alpha-Isopropylmalate <=> 2-Isopropylmaleate + H2O (R03968, EC 4.2.1.33). Catalysed by 3-isopropylmalate/(R)-2-methylmalate dehydratase large subunit: leuC (G7Z12_10415); 3-isopropylmalate/(R)-2-methylmalate dehydratase small subunit: leuD (G7Z12_10410). Then: (2R,3S)-3-Isopropylmalate <=> 2-Isopropylmaleate + H2O (R04001, EC 4.2.1.33). Catalysed by 3-isopropylmalate/(R)-2-methylmalate dehydratase large subunit: leuC; 3-isopropylmalate/(R)-2-methylmalate dehydratase small subunit: leuD.
3) (2R,3S)-3-Isopropylmalate <=> 4-Methyl-2-oxopentanoate. Reaction R04426 then R01652.

[Reaction sequence 16]
1) Pyruvate + Thiamin diphosphate => 2-(alpha-Hydroxyethyl)thiamine diphosphate. Pyruvate + Thiamin diphosphate <=> 2-(alpha-Hydroxyethyl)thiamine diphosphate + CO2 (R00014, EC 1.2.4.1, 2.2.1.6). Catalysed by pyruvate dehydrogenase E1 component: aceE (G7Z12_25940), aceE (G7Z12_27035); acetolactate synthase I/III small subunit: ilvN.
2) 2-(alpha-Hydroxyethyl)thiamine diphosphate + Enzyme N6-(lipoyl)lysine <=> [Dihydrolipoyllysine-residue acetyltransferase] S-acetyldihydrolipoyllysine + Thiamin diphosphate (R03270, EC 1.2.4.1). Catalysed by pyruvate dehydrogenase E1 component: aceE.
3) [Dihydrolipoyllysine-residue acetyltransferase] S-acetyldihydrolipoyllysine => Acetyl-CoA + Enzyme N6-(dihydrolipoyl)lysine. Acetyl-CoA + Enzyme N6-(dihydrolipoyl)lysine <=> CoA + [Dihydrolipoyllysine-residue acetyltransferase] S-acetyldihydrolipoyllysine (R02569, EC 2.3.1.12). Catalysed by pyruvate dehydrogenase E2 component (dihydrolipoyllysine-residue acetyltransferase): sucB (G7Z12_27045).
Alternative to steps 1-3: Pyruvate <=> Acetyl-CoA. Pyruvate + CoA + NAD+ <=> Acetyl-CoA + CO2 + NADH + H+ (R00209, EC 1.2.1.104). Catalysed by pyruvate dehydrogenase E1 component: aceE; dihydrolipoyl dehydrogenase: lpdA; pyruvate dehydrogenase E2 component (dihydrolipoyllysine-residue acetyltransferase): sucB. Alternatively: 2 Reduced ferredoxin + Acetyl-CoA + CO2 + 2 H+ <=> 2 Oxidized ferredoxin + Pyruvate + CoA (R01196, EC 1.2.7.11). Catalysed by 2-oxoglutarate/2-oxoacid ferredoxin oxidoreductase subunit alpha: G7Z12_20595.
4) Enzyme N6-(dihydrolipoyl)lysine <=> Enzyme N6-(lipoyl)lysine. Reaction R07618 (lpdA), as in step 3 of reaction sequence 7.

[Reaction sequence 17 (genes listed for only part of it)]
1) UDP <=> dUDP. Reaction R02018.
2) dUDP <=> dUTP. ATP + dUDP <=> ADP + dUTP (R02331, EC 2.7.4.6). Catalysed by nucleoside-diphosphate kinase: ndk (G7Z12_24790).
3) dUTP <=> dUMP. dUTP + H2O <=> dUMP + Diphosphate (R02100, EC 3.6.1.23). Catalysed by dUTP diphosphatase: dut (G7Z12_09145).
4) dUMP <=> dTMP. Reaction R02101 or R06613.
5) dTMP <=> dTDP. Reaction R02094.
6) dTDP <=> dTTP. ATP + dTDP <=> ADP + dTTP (R02093, EC 2.7.4.6). Catalysed by nucleoside-diphosphate kinase: ndk.

[Reaction sequence 18 (genes listed for only part of it)]
1) D-Fructose 6-phosphate <=> D-Glucosamine 6-phosphate. L-Glutamine + D-Fructose 6-phosphate <=> L-Glutamate + D-Glucosamine 6-phosphate (R00768, EC 2.6.1.16). Catalysed by glutamine---fructose-6-phosphate transaminase (isomerizing): glmS (G7Z12_21035), glmS (G7Z12_24050).
2) D-Glucosamine 6-phosphate <=> alpha-D-Glucosamine 1-phosphate. Reaction R02060.
3) alpha-D-Glucosamine 1-phosphate <=> N-Acetyl-alpha-D-glucosamine 1-phosphate. Acetyl-CoA + alpha-D-Glucosamine 1-phosphate <=> CoA + N-Acetyl-alpha-D-glucosamine 1-phosphate (R05332, EC 2.3.1.157). Catalysed by bifunctional UDP-N-acetylglucosamine pyrophosphorylase / glucosamine-1-phosphate N-acetyltransferase: glmU (G7Z12_22390).
4) N-Acetyl-alpha-D-glucosamine 1-phosphate <=> UDP-N-acetyl-alpha-D-glucosamine. UTP + N-Acetyl-alpha-D-glucosamine 1-phosphate <=> Diphosphate + UDP-N-acetyl-alpha-D-glucosamine (R00416, EC 2.7.7.23). Catalysed by bifunctional UDP-N-acetylglucosamine pyrophosphorylase / glucosamine-1-phosphate N-acetyltransferase: glmU.

[Reaction sequence 19]
1) D-Fructose 6-phosphate <=> D-Mannose 6-phosphate. D-Mannose 6-phosphate <=> D-Fructose 6-phosphate (R00772, EC 5.3.1.8). Catalysed by mannose-6-phosphate isomerase: manA (G7Z12_22980).
2) D-Mannose 6-phosphate <=> D-Mannose 1-phosphate (R01818, EC 5.4.2.8). Catalysed by phosphomannomutase: G7Z12_22965.
3) D-Mannose 1-phosphate <=> GDP-mannose. GTP + D-Mannose 1-phosphate <=> Diphosphate + GDP-mannose (R00885, EC 2.7.7.13). Catalysed by mannose-1-phosphate guanylyltransferase: G7Z12_22915.

[Reaction sequence 20 (genes listed for only part of it)]
1) IMP <=> N6-(1,2-Dicarboxyethyl)-AMP. GTP + IMP + L-Aspartate <=> GDP + Orthophosphate + N6-(1,2-Dicarboxyethyl)-AMP (R01135, EC 6.3.4.4). Catalysed by adenylosuccinate synthase: G7Z12_19660.
2) N6-(1,2-Dicarboxyethyl)-AMP <=> AMP. Reaction R01083.
3) AMP => ADP. Reaction R00127 or R00333.
4) ADP <=> ATP. ATP + NDP <=> ADP + Nucleoside triphosphate (R00331, EC 2.7.4.6). Catalysed by nucleoside-diphosphate kinase: ndk.

[Reaction sequence 21 (genes listed for only part of it)]
1) Sulfate <=> Adenylyl sulfate. ATP + Sulfate <=> Diphosphate + Adenylyl sulfate (R00529, EC 2.7.7.4). Catalysed by sulfate adenylyltransferase subunit 2: cysD (G7Z12_07910).
2) Adenylyl sulfate <=> 3'-Phosphoadenylyl sulfate. ATP + Adenylyl sulfate <=> ADP + 3'-Phosphoadenylyl sulfate (R00509, EC 2.7.1.25). Catalysed by adenylylsulfate kinase: cysC (G7Z12_07905).
3) 3'-Phosphoadenylyl sulfate <=> Sulfite. Reaction R02021.
4) Sulfite <=> Hydrogen sulfide. Reaction R00858 or R00859.

[Reaction sequence 22 (genes listed for only part of it)]
1) D-Galactose <=> alpha-D-Galactose. Reaction R10619.
2) alpha-D-Galactose <=> alpha-D-Galactose 1-phosphate. ATP + alpha-D-Galactose <=> ADP + alpha-D-Galactose 1-phosphate (R01092, EC 2.7.1.6). Catalysed by galactokinase: galK (G7Z12_22300).
3) alpha-D-Galactose 1-phosphate + UDP-glucose <=> UDP-alpha-D-galactose + D-Glucose 1-phosphate. Reaction R00955.
4) UDP-alpha-D-galactose <=> UDP-glucose. UDP-glucose <=> UDP-alpha-D-galactose (R00291, EC 5.1.3.2). Catalysed by UDP-glucose 4-epimerase: galE (G7Z12_22295), galE (G7Z12_23155).

This pathway is Metabolic pathways - Streptomyces sp. ID38640.
KEGG pathway stid01100
Class: Pathway map
